One subsystem of P3_B3 (Mvgnu/glyclact), a genome-scale metabolic model of an organism or community that the file does not name: 85 reactions and 34 genes.
The model file names no subsystems; reactions are grouped by the subsystem or pathway that their identifiers have in BiGG, VMH, KEGG or MetaCyc, so a group may be only a fragment of its pathway.

reaction | equation | compartment | EC | gene rule | PMID
1,4-alpha-D-glucan transport via diffusion (extracellular to periplasm) irreversible | 1,4-alpha-D-glucan [extracellular space] => 1,4-alpha-D-glucan [periplasm] | several | 2.4.1.161 | KONNABIK_02679 or KONNABIK_03477 | -
2 5 diketo D gluconate transport via diffusion  extracellular to periplasm | 2,5-diketo-D-gluconate [extracellular space] <=> 2,5-diketo-D-gluconate [periplasm] | several | - | - | -
2-oxobutanoate transport via diffusion (extracellular to periplasm) | 2-Oxobutanoate [extracellular space] <=> 2-Oxobutanoate [periplasm] | several | - | KONNABIK_03784 or KONNABIK_04307 | -
3-methylbutanoic acid transport via diffusion (extracellular to periplasm) | 3-Methylbutanoic acid [extracellular space] <=> 3-Methylbutanoic acid [periplasm] | several | - | KONNABIK_03784 or KONNABIK_04307 | -
Protocatechuate outher membrane transport | 3,4-Dihydroxybenzoate [extracellular space] <=> 3,4-Dihydroxybenzoate [periplasm] | several | - | - | -
P-aminobenzoyl glutamate transport via diffusion (extracellular to periplasm) | 4-aminobenzoyl-glutamate [extracellular space] <=> 4-aminobenzoyl-glutamate [periplasm] | several | - | KONNABIK_00111 or KONNABIK_00873 or KONNABIK_04238 | -
4-hydroxybenzaldehyde transport via diffusion (extracellular to periplasm) | 4-Hydroxybenzaldehyde [extracellular space] <=> 4-Hydroxybenzaldehyde [periplasm] | several | - | KONNABIK_03784 or KONNABIK_04307 | -
4-Hydroxybenzoate transport (extracellular) | 4-Hydroxybenzoate [extracellular space] <=> 4-Hydroxybenzoate [periplasm] | several | - | KONNABIK_03784 or KONNABIK_04307 | -
4 Oxopentanoate transport via diffusion | 4 Oxopentanoate [extracellular space] <=> 4 Oxopentanoate [periplasm] | several | - | - | -
D amino valeric acid transport via diffusion  extracellular to periplasm | 5-Aminopentanoate [extracellular space] <=> 5-Aminopentanoate [periplasm] | several | - | - | -
N-acetylneuraminate transport via diffusion (extracellular to periplasm) | N-Acetylneuraminate [extracellular space] <=> N-Acetylneuraminate [periplasm] | several | - | KONNABIK_00111 or KONNABIK_00768 or KONNABIK_01523 or KONNABIK_03123 | -
Adenosine transport via diffusion (extracellular to periplasm) | Adenosine [extracellular space] <=> Adenosine [periplasm] | several | - | KONNABIK_01629 | -
Ai2 transport, outer membrane | (2R,4S)-2-methyl-2,3,3,4-tetrahydroxytetrahydrofuran [extracellular space] <=> (2R,4S)-2-methyl-2,3,3,4-tetrahydroxytetrahydrofuran [periplasm] | several | - | KONNABIK_00111 or KONNABIK_00873 or KONNABIK_04238 | -
L Alaninylhistidine transport via diffusion  extracellular to periplasm | L alaninylhistidine [extracellular space] <=> L alaninylhistidine [periplasm] | several | - | - | -
L Alaninylleucine transport via diffusion  extracellular to periplasm | L alaninylleucine [extracellular space] <=> L alaninylleucine [periplasm] | several | - | - | -
L Alaninylthreonine transport via diffusion  extracellular to periplasm | L alaninylthreonine [extracellular space] <=> L alaninylthreonine [periplasm] | several | - | - | -
L Alaninyltryptophan transport via diffusion  extracellular to periplasm | L alaninyltryptophan [extracellular space] <=> L alaninyltryptophan [periplasm] | several | - | - | -
Ampicilin transport  extracellular | Ampicillin [extracellular space] <=> Ampicillin [periplasm] | several | - | - | -
Arsenate transporter (extracellular to periplasm) | Arsenate [extracellular space] <=> Arsenate [periplasm] | several | - | KONNABIK_03784 or KONNABIK_04307 | -
Butanol transport via diffusion (extracellular to periplasm) | Butanol [extracellular space] <=> Butanol [periplasm] | several | - | KONNABIK_03784 or KONNABIK_04307 | -
Benzyl alcohol transport via diffusion (extraorganism to periplasm) | Benzyl alcohol [periplasm] <=> Benzyl alcohol [extracellular space] | several | - | KONNABIK_03784 or KONNABIK_04307 | -
Benzaldehyde transport via diffusion (Extra-organism to periplasm) | Benzaldehyde [periplasm] <=> Benzaldehyde [extracellular space] | several | - | KONNABIK_03784 or KONNABIK_04307 | -
Benzoate transport via diffusion (extracellular to periplasm) | Benzoate [extracellular space] <=> Benzoate [periplasm] | several | - | KONNABIK_03784 or KONNABIK_04307 | -
CHOLS LPAREN ex RPAREN | Choline sulfate [extracellular space] <=> Choline sulfate [periplasm] | several | - | - | -
Chloramphenicol transport via TolC system | Chloramphenicol [periplasm] + H+ [periplasm] => Chloramphenicol [extracellular space] + H+ [cytosol] | several | - | (KONNABIK_01556 and KONNABIK_01557 and KONNABIK_01810) or (KONNABIK_01556 and KONNABIK_01810 and KONNABIK_03309) or (KONNABIK_01957 and KONNABIK_01958 and KONNABIK_01959) or (KONNABIK_02686 and KONNABIK_02687 and KONNABIK_02688) | -
Creatine transport via diffusion  extracellular to periplasm | Creatine cytosol [extracellular space] <=> Creatine cytosol [periplasm] | several | - | - | -
Cromate transport via diffusion (extracellular to periplasm) | Chromate [extracellular space] <=> Chromate [periplasm] | several | - | KONNABIK_03784 or KONNABIK_04307 | -
Cupper transport via ton system  extracellular | Copper [extracellular space] + H+ [periplasm] => Copper [periplasm] + H+ [cytosol] | several | - | KONNABIK_03591 and KONNABIK_03592 | -
Deoxyadenosine transport via diffusion (extracellular to periplasm) | Deoxyadenosine [extracellular space] <=> Deoxyadenosine [periplasm] | several | - | KONNABIK_01629 | -
Deoxycytidine transport via diffusion (extracellular to periplasm) | Deoxycytidine [extracellular space] <=> Deoxycytidine [periplasm] | several | - | KONNABIK_01629 | -
Fatty acid (dodecanoate) transport via facilitated irreversible diffusion (extracellular to periplasm) | Dodecanoate (n-C12:0) [extracellular space] => Dodecanoate (n-C12:0) [periplasm] | several | - | KONNABIK_00019 | -
D lysine transport via diffusion  extracellular to periplasm | D-Lysine [extracellular space] <=> D-Lysine [periplasm] | several | - | - | -
Doxorubicin transport via TolC system | Doxorubicin [periplasm] + H+ [periplasm] => Doxorubicin [extracellular space] + H+ [cytosol] | several | - | (KONNABIK_01556 and KONNABIK_01557 and KONNABIK_01810) or (KONNABIK_01556 and KONNABIK_01810 and KONNABIK_03309) | -
Deoxyuridine transport via diffusion (extracellular to periplasm) | Deoxyuridine [extracellular space] <=> Deoxyuridine [periplasm] | several | - | KONNABIK_01629 | -
FAD transport, outer membrane | Flavin adenine dinucleotide oxidized [periplasm] <=> Flavin adenine dinucleotide oxidized [extracellular space] | several | - | KONNABIK_00111 or KONNABIK_00873 or KONNABIK_04238 | -
Ferric-dicitrate transport via ton system (extracellular) | Fe(III)dicitrate [extracellular space] + H+ [periplasm] => Fe(III)dicitrate [periplasm] + H+ [cytosol] | several | - | (KONNABIK_01779 and KONNABIK_01780) or (KONNABIK_03591 and KONNABIK_03592) or (KONNABIK_00611 and KONNABIK_01779 and KONNABIK_01780) or (KONNABIK_03591 and KONNABIK_03592 and KONNABIK_04140) | -
Ferric 2,3-dihydroxybenzoylserine transport via ton system (extracellular) | Ferric 2,3-dihydroxybenzoylserine [extracellular space] + H+ [periplasm] => Ferric 2,3-dihydroxybenzoylserine [periplasm] + H+ [cytosol] | several | - | (KONNABIK_01779 and KONNABIK_01780) or (KONNABIK_03591 and KONNABIK_03592) or (KONNABIK_00153 and KONNABIK_01779 and KONNABIK_01780) or (KONNABIK_00611 and KONNABIK_01779 and KONNABIK_01780) or (KONNABIK_00153 and KONNABIK_00611 and KONNABIK_01779 and KONNABIK_01780) | -
Fe-enterobactin transport via ton system (extracellular) | Fe-enterobactin [extracellular space] + H+ [periplasm] => Fe-enterobactin [periplasm] + H+ [cytosol] | several | - | (KONNABIK_03591 and KONNABIK_03592) or (KONNABIK_01458 and KONNABIK_01779 and KONNABIK_01780) or (KONNABIK_00611 and KONNABIK_01458 and KONNABIK_01779 and KONNABIK_01780) | -
Ferroxamine transport via ton system (extracellular) | Generic ferrioxamine-Fe-III [extracellular space] + H+ [periplasm] => Generic ferrioxamine-Fe-III [periplasm] + H+ [cytosol] | several | - | (KONNABIK_03591 and KONNABIK_03592) or (KONNABIK_00508 and KONNABIK_03591 and KONNABIK_03592) or (KONNABIK_00973 and KONNABIK_01779 and KONNABIK_01780) or (KONNABIK_01476 and KONNABIK_01779 and KONNABIK_01780) or (KONNABIK_00611 and KONNABIK_00973 and KONNABIK_01779 and KONNABIK_01780) or (KONNABIK_00611 and KONNABIK_01476 and KONNABIK_01779 and KONNABIK_01780) | -
FMN transport, outer membrane | FMN C17H19N4O9P [periplasm] <=> FMN C17H19N4O9P [extracellular space] | several | - | KONNABIK_00111 or KONNABIK_00873 or KONNABIK_04238 | -
Fusidic acid transport via TolC system | Fusidic acid [periplasm] + H+ [periplasm] => Fusidic acid [extracellular space] + H+ [cytosol] | several | - | (KONNABIK_01556 and KONNABIK_01557 and KONNABIK_01810) or (KONNABIK_01556 and KONNABIK_01810 and KONNABIK_03309) | -
L Glycinylglutamine transport via diffusion  extracellular to periplasm | L glycinylglutamine [extracellular space] <=> L glycinylglutamine [periplasm] | several | - | - | -
L Histidinylglycine transport via diffusion  extracellular to periplasm | L glycinylglutamate [extracellular space] <=> L glycinylglutamate [periplasm] | several | - | - | -
L Glycinylglycine transport via diffusion  extracellular to periplasm | Glycylglycine [extracellular space] <=> Glycylglycine [periplasm] | several | - | - | -
L Glycinylmethionine transport via diffusion  extracellular to periplasm | L Glycinylmethionine [extracellular space] <=> L Glycinylmethionine [periplasm] | several | - | - | -
L GlyPhe transport via diffusion  extracellular to periplasm | Glycylphenylalanine [extracellular space] <=> Glycylphenylalanine [periplasm] | several | - | - | -
L Glycinylserine transport via diffusion  extracellular to periplasm | L glycinylserine [extracellular space] <=> L glycinylserine [periplasm] | several | - | - | -
Guanine transport via diffusion (extracellular to periplasm) | Guanine [extracellular space] <=> Guanine [periplasm] | several | - | KONNABIK_01629 or KONNABIK_03784 or KONNABIK_04307 | -
Hexadecanoate transport via facilitated irreversible diffusion (extracellular to periplasm) | Hexadecanoate (n-C16:0) [extracellular space] => Hexadecanoate (n-C16:0) [periplasm] | several | - | KONNABIK_00019 | -
Hexadecenoate transport via facilitated irreversible diffusion (extracellular to periplasm) | Hexadecenoate (n-C16:1) [extracellular space] => Hexadecenoate (n-C16:1) [periplasm] | several | - | KONNABIK_00019 | -
L Histidinylglycine transport via diffusion  extracellular to periplasm | L histidinylglycine [extracellular space] <=> L histidinylglycine [periplasm] | several | - | - | -
L Histidinylhistidine transport via diffusion  extracellular to periplasm | L histidinylhistidine [extracellular space] <=> L histidinylhistidine [periplasm] | several | - | - | -
4-hydroxyphenylacetate transport via diffusion (extracellular to periplasm) | 4-Hydroxyphenylacetate [extracellular space] <=> 4-Hydroxyphenylacetate [periplasm] | several | - | KONNABIK_00111 or KONNABIK_00768 or KONNABIK_00873 or KONNABIK_04238 | -
Isobutyrate transport via diffusion (extracellular to periplasm) | Isobutyrate [extracellular space] <=> Isobutyrate [periplasm] | several | - | KONNABIK_03784 or KONNABIK_04307 | -
Inosine transport via diffusion (extracellular to periplasm) | Inosine [extracellular space] <=> Inosine [periplasm] | several | - | KONNABIK_01629 | -
L-cysteate transport via ABC system  (extracellular to periplasm) | L-Cysteate [extracellular space] <=> L-Cysteate [periplasm] | several | - | KONNABIK_03784 or KONNABIK_04307 | -
Leucylleucine transport via diffusion  extracellular to periplasm | Leucylleucine [extracellular space] <=> Leucylleucine [periplasm] | several | - | - | -
Maltohexaose transport via diffusion (extracellular to periplasm) irreversible | Maltohexaose [extracellular space] => Maltohexaose [periplasm] | several | - | KONNABIK_02679 or KONNABIK_03477 | -
MaltopentaoseMaltotriose transport via diffusion (extracellular to periplasm) irreversible | Maltopentaose [extracellular space] => Maltopentaose [periplasm] | several | - | KONNABIK_02679 or KONNABIK_03477 | -
Maltotriose transport via diffusion (extracellular to periplasm) irreversible | Maltotriose [extracellular space] => Maltotriose [periplasm] | several | - | KONNABIK_02679 or KONNABIK_03477 | -
MaltotetraoseMaltotriose transport via diffusion (extracellular to periplasm) irreversible | Maltotetraose [extracellular space] => Maltotetraose [periplasm] | several | - | KONNABIK_02679 or KONNABIK_03477 | -
MaltoseMaltotriose transport via diffusion (extracellular to periplasm) irreversible | Maltose [extracellular space] => Maltose [periplasm] | several | - | KONNABIK_02679 or KONNABIK_03477 | -
1-O-methyl-Beta-D-glucuronate via diffusion (extracellular) | 1-O-methyl-Beta-D-glucuronate [extracellular space] <=> 1-O-methyl-Beta-D-glucuronate [periplasm] | several | - | KONNABIK_00111 or KONNABIK_00873 or KONNABIK_04238 | -
M xylene  outer membrane porin transport | M-Xylene [extracellular space] <=> M-Xylene [periplasm] | several | - | - | -
Nitrogen exchange, diffusion (extra-organism to periplasm) | Nitrogen [extracellular space] <=> Nitrogen [periplasm] | several | - | KONNABIK_03784 or KONNABIK_04307 | -
Octadecanoate transport via facilitated irreversible diffusion (extracellular to periplasm) | Octadecanoate (n-C18:0) [extracellular space] => Octadecanoate (n-C18:0) [periplasm] | several | - | KONNABIK_00019 | -
Octadecenoate (n-C18:1) transport via facilitated irreversible diffusion (extracellular to periplasm) | Octadecenoate (n-C18:1) [extracellular space] => Octadecenoate (n-C18:1) [periplasm] | several | - | KONNABIK_00019 | -
Oxalate:Formate antiporter (extracellular to periplasm) | Oxalate [extracellular space] <=> Oxalate [periplasm] | several | - | KONNABIK_03784 or KONNABIK_04307 | -
Heme ton dependend transport system  extracellular to periplasm | H+ [periplasm] + Protoheme [extracellular space] => H+ [cytosol] + Protoheme [periplasm] | several | - | KONNABIK_02102 and KONNABIK_03591 and KONNABIK_03592 | -
Propanol transport via diffusion (extracellular to periplasm) | 1-Propanol [extracellular space] <=> 1-Propanol [periplasm] | several | - | KONNABIK_03784 or KONNABIK_04307 | -
Pentanoate transport via diffusion (extracellular to periplasm) | Pentanoate [extracellular space] <=> Pentanoate [periplasm] | several | - | KONNABIK_03784 or KONNABIK_04307 | -
P xylene  outer membrane porin transport | P-methyltoluene [extracellular space] <=> P-methyltoluene [periplasm] | several | - | - | -
R 3 Hydroxy acid transport diffusion C101  extracellular to periplasm | 3 Hydroxy 4Z decenic acid [periplasm] <=> 3 Hydroxy 4Z decenic acid [extracellular space] | several | - | - | -
Salmochelin S4 Fe III transport via ton system extracellular | H+ [periplasm] + Salmochelin-S4-Fe-III [extracellular space] => H+ [cytosol] + Salmochelin-S4-Fe-III [periplasm] | several | - | (KONNABIK_01779 and KONNABIK_01780) or (KONNABIK_00611 and KONNABIK_01779 and KONNABIK_01780) or (KONNABIK_00153 and KONNABIK_00611 and KONNABIK_01779 and KONNABIK_01780) or (KONNABIK_00611 and KONNABIK_01458 and KONNABIK_01779 and KONNABIK_01780) | -
Siroheme ton dependend transport system  extracellular to periplasm | H+ [periplasm] + Siroheme [extracellular space] => H+ [cytosol] + Siroheme [periplasm] | several | - | KONNABIK_02102 and KONNABIK_03591 and KONNABIK_03592 | -
Trinitrotoluene transport via diffusion  extracellular to periplasm  irreversible | 2 4 6 Trinitrotoluene [extracellular space] => 2 4 6 Trinitrotoluene [periplasm] | several | - | - | -
Toluene  outer membrane porin transport | Toluene [extracellular space] <=> Toluene [periplasm] | several | - | KONNABIK_03784 or KONNABIK_04307 | -
Tetradecanoate transport via facilitated irreversible diffusion (extracellular to periplasm) | Tetradecanoate (n-C14:0) [extracellular space] => Tetradecanoate (n-C14:0) [periplasm] | several | - | KONNABIK_00019 | -
Tetradecenoate transport via facilitated irreversible diffusion (extracellular to periplasm) | Tetradecenoate (n-C14:1) [extracellular space] => Tetradecenoate (n-C14:1) [periplasm] | several | - | KONNABIK_00019 | -
Tetracycline transport via TolC system | H+ [periplasm] + Tetracycline [periplasm] => H+ [cytosol] + Tetracycline [extracellular space] | several | - | (KONNABIK_01556 and KONNABIK_01557 and KONNABIK_01810) or (KONNABIK_01556 and KONNABIK_01810 and KONNABIK_03309) or (KONNABIK_01957 and KONNABIK_01958 and KONNABIK_01959) or (KONNABIK_02686 and KONNABIK_02687 and KONNABIK_02688) | -
Uridine transport via diffusion (extracellular to periplasm) | Uridine [extracellular space] <=> Uridine [periplasm] | several | - | KONNABIK_01629 | -
Vanillin transport via diffusion  extracellular to periplasm | Vanillin [extracellular space] <=> Vanillin [periplasm] | several | - | - | -
Vanillate transport via diffusion  extracellular to periplasm | Vanillate [extracellular space] <=> Vanillate [periplasm] | several | - | - | -
Novobiocin transport via diffusion (extracellular to periplasm) | Novobiocin [extracellular space] <=> Novobiocin [periplasm] | several | - | none (spontaneous) | -
Novobiocin transport via TolC system | H+ [periplasm] + Novobiocin [periplasm] => H+ [cytosol] + Novobiocin [extracellular space] | several | - | (KONNABIK_01556 and KONNABIK_01557 and KONNABIK_01810) or (KONNABIK_01556 and KONNABIK_01810 and KONNABIK_03309) | -

Genes: KONNABIK_02679, KONNABIK_03477, KONNABIK_03784, KONNABIK_04307, KONNABIK_00111, KONNABIK_00873, KONNABIK_04238, KONNABIK_00768, KONNABIK_01523, KONNABIK_03123, KONNABIK_01629, KONNABIK_01556, KONNABIK_01557, KONNABIK_01810, KONNABIK_03309, KONNABIK_01957, KONNABIK_01958, KONNABIK_01959, KONNABIK_02686, KONNABIK_02687, KONNABIK_02688, KONNABIK_03591, KONNABIK_03592, KONNABIK_00019, KONNABIK_01779, KONNABIK_01780, KONNABIK_00611, KONNABIK_04140, KONNABIK_00153, KONNABIK_01458, KONNABIK_00508, KONNABIK_00973, KONNABIK_01476, KONNABIK_02102

Subsystem: Transport, Outer Membrane